Model Exported from COBRA Toolbox (hongzhonglu/yeast_GEM_multi_omics_analysis): Nicotinate and nicotinamide metabolism
Organism: Saccharomyces cerevisiae S288C
17 reactions and 18 genes.

1. 5'-nucleotidase (CMP) (r_0076)
   CMP + H2O → cytidine + phosphate  (cytoplasm)
   Genes: PHM8 [YER037W] or SDT1 [YGL224C]

2. 5'-nucleotidase (UMP) (r_0078)
   H2O + UMP → phosphate + uridine  (cytoplasm)
   Genes: PHM8 [YER037W] or SDT1 [YGL224C]

3. NAD kinase (r_0765)
   ATP + NAD → ADP + H+ + NADP(+)  (cytoplasm)
   Genes: YEF1 [YEL041W] or UTR1 [YJR049C]

4. NAD kinase (r_0766)
   ATP + NAD → ADP + H+ + NADP(+)  (cytoplasm)
   Genes: YEF1 [YEL041W] or UTR1 [YJR049C] or POS5 [YPL188W]

5. NAD nucleosidase nuclear (r_0767)
   H2O + NAD → ADP-ribose + H+ + nicotinamide  (cytoplasm)
   Genes: SIR2 [YDL042C] or HST4 [YDR191W] or HST1 [YOL068C] or HST3 [YOR025W] or HST2 [YPL015C]

6. NAD synthase (r_0769)
   ATP + deamido-NAD(+) + H2O + L-glutamine ⇌ AMP + diphosphate + H+ + L-glutamate + NAD  (cytoplasm)
   Genes: QNS1 [YHR074W]

7. NADH kinase (r_0771)
   ATP + NADH → ADP + H+ + NADPH  (cytoplasm)
   Genes: YEF1 [YEL041W] or UTR1 [YJR049C]

8. NADH kinase mitochondrial (r_0772)
   ATP + NADH → ADP + H+ + NADPH  (cytoplasm)
   Genes: YEF1 [YEL041W] or UTR1 [YJR049C] or POS5 [YPL188W]

9. NAPRtase (r_0775)
   ATP + H+ + nicotinate + PRPP → ADP + diphosphate + nicotinic acid D-ribonucleotide + phosphate  (cytoplasm)
   Genes: NPT1 [YOR209C]

10. nicotinamidase (r_0781)
   H2O + nicotinamide → ammonium + nicotinate  (cytoplasm)
   Genes: PNC1 [YGL037C]

11. NAPRtase (r_0774)
   ATP + H+ + nicotinate + PRPP → ADP + diphosphate + nicotinic acid D-ribonucleotide + phosphate  (cytoplasm)
   Genes: NPT1 [YOR209C]

12. nicotinate-nucleotide adenylyltransferase (r_0785)
   ATP + H+ + nicotinic acid D-ribonucleotide → deamido-NAD(+) + diphosphate  (cytoplasm)
   Genes: NMA2 [YGR010W] or NMA1 [YLR328W]

13. NAD synthase (r_0768)
   ATP + deamido-NAD(+) + H2O + L-glutamine → AMP + diphosphate + H+ + L-glutamate + NAD  (cytoplasm)
   Genes: QNS1 [YHR074W]

14. nicotinamide N-methyltransferase (r_0782)
   nicotinamide + S-adenosyl-L-methionine → 1-methylnicotinamide + S-adenosyl-L-homocysteine  (cytoplasm)
   Genes: NNT1 [YLR285W]

15. nicotinamide-nucleotide adenylyltransferase (r_0783)
   ATP + H+ + NMN → diphosphate + NAD  (cytoplasm)
   Genes: POF1 [YCL047C] or NMA1 [YLR328W]

16. nicotinamide-nucleotide adenylyltransferase (r_0784)
   ATP + H+ + NMN → diphosphate + NAD  (cytoplasm)
   Genes: NMA2 [YGR010W] or NMA1 [YLR328W]

17. nicotinate-nucleotide diphosphorylase (carboxylating) (r_0786)
   2 H+ + PRPP + quinolinate → CO2 + diphosphate + nicotinic acid D-ribonucleotide  (cytoplasm)
   Genes: BNA6 [YFR047C]

Genes: PHM8, SDT1, YEF1, UTR1, POS5, SIR2, HST4, HST1, HST3, HST2, QNS1, NPT1, PNC1, NNT1, POF1, NMA1, NMA2, BNA6